One subsystem of Lactobacillus plantarum 19L3 (Tjmoutinho/Lactobacillus), a genome-scale metabolic model of Lactiplantibacillus plantarum 19L3: 3 reactions and 5 genes.
The model file names no subsystems; reactions are grouped by the subsystem or pathway that their identifiers have in BiGG, VMH, KEGG or MetaCyc, so a group may be only a fragment of its pathway.

1. ATP:acetate phosphotransferase, EC 2.7.2.1, 2.7.2.15
   ATP + Acetate ⇌ ADP + Acetylphosphate  (cytosol)
   Genes: 1399793_._4_._peg_._1480 or 1399793_._4_._peg_._438 or 1399793_._4_._peg_._739

2. acetyl-CoA:phosphate acetyltransferase, EC 2.3.1.8
   Phosphate + Acetyl-CoA ⇌ CoA + Acetylphosphate  (cytosol)
   Genes: 1399793_._4_._peg_._373

3. L-arginine:taurine amidinotransferase, EC 2.1.4.1
   L-Arginine + Taurine ⇌ Ornithine + Taurocyamine  (cytosol)
   Genes: 1399793_._4_._peg_._1265

Genes: 1399793_._4_._peg_._1480, 1399793_._4_._peg_._438, 1399793_._4_._peg_._739, 1399793_._4_._peg_._1265, 1399793_._4_._peg_._373

Subsystem: Taurine and hypotaurine metabolism